Cardiolipin Biosynthesis CL(i-12:0/a-13:0/17:0/25:0) (SMP0350511)

Organism: Homo sapiens
Category: Metabolite Pathway / Metabolic

Reactions among these elements
1. Dihydroxyacetone phosphate + NADH => Glycerol 3-phosphate + NAD; catalysed by Glycerol-3-phosphate dehydrogenase [NAD(+)], cytoplasmic (GPD1)
2. Isododecanoyl-CoA + Glycerol 3-phosphate => Coenzyme A + LysoPA(i-12:0/0:0); catalysed by Glycerol-3-phosphate acyltransferase (GPAM)
3. LysoPA(i-12:0/0:0) + Anteisotridecanoyl-CoA => PA(i-12:0/a-13:0) + Coenzyme A; catalysed by 1-Acyl-sn-glycerol-3-phosphate acyltransferase epsilon (AGPAT5)
4. Cytidine triphosphate + PA(i-12:0/a-13:0) => Pyrophosphate + CDP-DG(i-12:0/a-13:0); catalysed by Phosphatidate cytidylyltransferase 2 (CDS2)
5. CDP-DG(i-12:0/a-13:0) + Glycerol 3-phosphate => PGP(i-12:0/a-13:0) + Cytidine monophosphate; catalysed by CDP-diacylglycerol--glycerol-3-phosphate 3-phosphatidyltransferase, mitochondrial (PGS1)

Proteins
Glycerol-3-phosphate dehydrogenase [NAD(+)], cytoplasmic (GPD1, P21695); 1-Acyl-sn-glycerol-3-phosphate acyltransferase epsilon (AGPAT5, Q9NUQ2); Phosphatidate cytidylyltransferase 2 (CDS2, O95674); CDP-diacylglycerol--glycerol-3-phosphate 3-phosphatidyltransferase, mitochondrial (PGS1, Q32NB8); Phosphatidylglycerophosphatase and protein-tyrosine phosphatase 1 (PTPMT1, Q8WUK0); Cardiolipin synthase (CRLS1, Q9UJA2); Glycerol-3-phosphate acyltransferase

Genes in the diagram
GPAM

Metabolites
Anteisotridecanoyl-CoA; CDP-DG(i-12:0/a-13:0); Coenzyme A; Cytidine monophosphate; Cytidine triphosphate; Dihydroxyacetone phosphate; Glycerol 3-phosphate; Hydrogen Ion; Isododecanoyl-CoA; LysoPA(i-12:0/0:0); NAD; NADH; PA(i-12:0/a-13:0); PG(16:0/16:0); PGP(i-12:0/a-13:0); Phosphate; Pyrophosphate; Water

Description
Cardiolipin (CL) is an important component of the inner mitochondrial membrane where it constitutes about 20% of the total lipid composition. It is essential for the optimal function of numerous enzymes that are involved in mitochondrial energy metabolism (Wikipedia). Cardiolipin biosynthesis occurs mainly in the mitochondria, but there also exists an alternative synthesis route for CDP-diacylglycerol that takes place in the endoplasmic reticulum. This second route may supplement this pathway. All membrane-localized enzymes are coloured dark green in the image. First, dihydroxyacetone phosphate (or glycerone phosphate) from glycolysis is used by the cytosolic enzyme glycerol-3-phosphate dehydrogenase [NAD(+)] to synthesize sn-glycerol 3-phosphate. Second, the mitochondrial outer membrane enzyme glycerol-3-phosphate acyltransferase esterifies an acyl-group to the sn-1 position of sn-glycerol 3-phosphate to form 1-acyl-sn-glycerol 3-phosphate (lysophosphatidic acid or LPA). Third, the enzyme 1-acyl-sn-glycerol-3-phosphate acyltransferase converts LPA into phosphatidic acid (PA or 1,2-diacyl-sn-glycerol 3-phosphate) by esterifying an acyl-group to the sn-2 position of the glycerol backbone. PA is then transferred to the inner mitochondrial membrane to continue cardiolipin synthesis. Fourth, magnesium-dependent phosphatidate cytidylyltransferase catalyzes the conversion of PA into CDP-diacylglycerol. Fifth, CDP-diacylglycerol--glycerol-3-phosphate 3-phosphatidyltransferase synthesizes phosphatidylglycerophosphate (PGP). Sixth, phosphatidylglycerophosphatase and protein-tyrosine phosphatase dephosphorylates PGP to form phosphatidylglycerol (PG). Last, cardiolipin synthase catalyzes the synthesis of cardiolipin by transferring a phosphatidyl group from a second CDP-diacylglycerol to PG. It requires a divalent metal cation cofactor.

References
PMID 16678169, PMID 21173190, PMID 22409430, PMID 18238778, PMID 16460752, PMID 24549054, PMID 7772607, PMID 14702039, PMID 17974005